Peptidoglycan biosynthesis in Corynebacterium diphtheriae bv. mitis
Subsystem of 1806053.29 (emmamglass/PATHGENN), a genome-scale metabolic model of Corynebacterium diphtheriae bv. mitis. It holds 8 reactions and 12 genes.
The model file names no subsystems; reactions are grouped by the subsystem or pathway that their identifiers have in BiGG, VMH, KEGG or MetaCyc, so a group may be only a fragment of its pathway.
The model names genes by KEGG entries, such as slac:SKTS_14590. These are probably homologs, not this organism's own genes.

- UDP-N-acetylmuramoyl-L-alanyl-D-glutamyl-L-lysine + ATP + Ala-Ala ⇌ UDP-N-acetylmuramoyl-L-alanyl-D-glutamyl-L-lysyl-D-alanyl-D-alanine + ADP + Phosphate + H+ in the cytosol. Udp-N-Acetylmuramoyl-L-Alanyl-D-Glutamyl-L-Lysine:Alanyl-D-Alanine Ligase (Adp-Forming) (EC 6.3.2.10), encoded by slac:SKTS_14590 or thu:AC731_011185 or hmo:HM1_1592 or cdr:CDHC03_1514 or halk:CUU95_12670.
- Bactoprenyl diphosphate + H2O → Phosphate + 2 H+ + Undecaprenylphosphate in the cytosol. Undecaprenyl-diphosphate phosphohydrolase (EC 3.6.1.27), encoded by cdip:ERS451417_02234 or cdv:CDVA01_1132 or rhr:CKA34_00620 or tco:Theco_1007.
- Undecaprenylphosphate + UDPMurAc(oyl-L-Ala-D-gamma-Glu-L-Lys-D-Ala-D-Ala) ⇌ MurAc(oyl-L-Ala-D-gamma-Glu-L-Lys-D-Ala-D-Ala)-diphospho- undecaprenol + UMP in the cytosol. Udpmurac(Oyl-L-Ala-D-Gamma-Glu-L-Lys-D-Ala-D-Ala):Undecaprenyl-Phosphate Phospho-N-Acetylmuramoyl-Pentapeptide-Transferase (EC 2.7.8.13), encoded by cdp:CD241_1537.
- Undecaprenylphosphate + UDP-N-acetylmuramoyl-L-alanyl-D-glutamyl-6-carboxy-L-lysyl-D-alanyl- D-alanine ⇌ UMP + Undecaprenyl-diphospho-N-acetylmuramoyl-L-alanyl-D-glutamyl-meso-2-6-diaminopimeloyl-D-alanyl-D-alanine in the cytosol. Udp-N-Acetylmuramoyl-L-Alanyl-Gamma-D-Glutamyl-Meso-2,6-Diaminopimeloyl-D-Alanyl-D-Alanine:Undecaprenyl-Phosphate Phospho-N-Acetylmuramoyl-Pentapeptide-Transferase (EC 2.7.8.13), encoded by cdp:CD241_1537.
- Undecaprenyl-diphospho-N-acetylmuramoyl-L-alanyl-D-glutamyl-meso-2-6-diaminopimeloyl-D-alanyl-D-alanine + UDP-N-acetylglucosamine ⇌ Undecaprenyl-diphospho-N-acetylmuramoyl--N-acetylglucosamine-L-ala-D-glu-meso-2-6-diaminopimeloyl-D-ala-D-ala + UDP in the cytosol. Udp-N-Acetyl-D-Glucosamine:Undecaprenyl-Diphospho-N-Acetylmuramoyl-L-Alanyl-Gamma-D-Glutamyl-Meso-2,6-Diaminopimeloyl-D-Alanyl-D-Alanine 4-Beta-N-Acetylglucosaminlytransferase (EC 2.4.1.227), encoded by lxy:O159_16300 or cdh:CDB402_1501.
- MurAc(oyl-L-Ala-D-gamma-Glu-L-Lys-D-Ala-D-Ala)-diphospho- undecaprenol + UDP-N-acetylglucosamine ⇌ Undecaprenyl-diphospho-N-acetylmuramoyl-(N-acetylglucosamine)-L-alanyl-gamma-D-glutamyl-L-lysyl-D-alanyl-D-alanine + UDP in the cytosol. Udp-N-Acetyl-D-Glucosamine:N-Acetyl-Alpha-D-Muramyl(Oyl-L-Ala-Gamma-D-Glu-L-Lys-D-Ala-D-Ala)-Diphosphoundecaprenol 4-Beta-N-Acetylglucosaminlytransferase (EC 2.4.1.227), encoded by lxy:O159_16300 or cdh:CDB402_1501.
- ATP + L-Lysine + UDP-N-acetylmuramoyl-L-alanyl-D-glutamate → UDP-N-acetylmuramoyl-L-alanyl-gamma-D-glutamyl-L-lysine + ADP + Phosphate + H+ in the cytosol. UDP-N-acetylmuramoyl-L-alanyl-D-glutamate:L-lysine ligase (EC 6.3.2.7), no gene assigned.
- ATP + Ala-Ala + UDP-N-acetylmuramoyl-L-alanyl-gamma-D-glutamyl-L-lysine → UDPMurAc(oyl-L-Ala-D-gamma-Glu-L-Lys-D-Ala-D-Ala) + ADP + Phosphate + H+ in the cytosol. UDP-N-acetylmuramoyl-L-alanyl-D-glutamyl-L-lysine:alanyl-D-alanine (EC 6.3.2.10), no gene assigned.

Genes: lxy:O159_16300, cdh:CDB402_1501, slac:SKTS_14590, thu:AC731_011185, hmo:HM1_1592, cdr:CDHC03_1514, halk:CUU95_12670, cdp:CD241_1537, cdip:ERS451417_02234, cdv:CDVA01_1132, rhr:CKA34_00620, tco:Theco_1007